blankName (saracardoso/Metabolic_Models): Biopterin metabolism
Organism: Homo sapiens
27 reactions and 12 genes.

1. MAR04160, EC 3.5.4.16
   GTP + H2O → 6-[(1S,2R)-1,2-dihydroxy-3-triphosphooxypropyl]-7,8-dihydropterin + formate + H+  (cytosol)
   Genes: GCH1
   Evidence: PMID 10727395

2. MAR04163, EC 4.2.3.12
   6-[(1S,2R)-1,2-dihydroxy-3-triphosphooxypropyl]-7,8-dihydropterin → 6-pyruvoyltetrahydropterin + triphosphate  (cytosol)
   Genes: PTS
   Evidence: PMID 7493990 Closed in the default model.

3. MAR04165, EC 1.1.1.153
   6-pyruvoyltetrahydropterin + 2 H+ + 2 NADPH → 2 NADP+ + tetrahydrobiopterin  (cytosol)
   Genes: SPR Closed in the default model.

4. MAR04523, EC 1.5.1.34
   dihydrobiopterin + H+ + NADPH ⇌ NADP+ + tetrahydrobiopterin  (cytosol)
   Genes: QDPR
   Evidence: PMID 7317032

5. L-Tryptophan, Tetrahydrobiopterin:Oxygen Oxidoreductase (5-Hydroxylating), EC 1.14.16.4
   O2 + tetrahydrobiopterin + tryptophan → 5-hydroxy-L-tryptophan + dihydrobiopterin + H2O  (cytosol)
   Genes: TPH1 or TPH2

6. MAR08740
   5-methyl-THF + dihydrobiopterin → 5,10-methylene-THF + H+ + tetrahydrobiopterin  (cytosol) Closed in the default model.

7. MAR04166, EC 1.1.1.153, 1.1.1.220
   6-pyruvoyltetrahydropterin + H+ + NADPH → 6-lactoyl-5,6,7,8-tetrahydropterin + NADP+  (cytosol)
   Genes: SPR
   Evidence: PMID 1883349, 2511841 Closed in the default model.

8. MAR04167, EC 1.1.1.153
   6-lactoyl-5,6,7,8-tetrahydropterin + H+ + NADPH → NADP+ + tetrahydrobiopterin  (cytosol)
   Genes: SPR
   Evidence: PMID 1883349 Closed in the default model.

9. MAR04816, EC 3.1.3.1
   6-[(1S,2R)-1,2-dihydroxy-3-triphosphooxypropyl]-7,8-dihydropterin + 3 H2O → dihydroneopterin + 2 H+ + 3 Pi  (cytosol)
   Genes: ALPL or ALPP or ALPG or ALPI
   Evidence: PMID 1730777

10. MAR04817, EC 3.5.4.16
   2,5-diamino-6-(5-triphosphoryl-3,4-trihydroxy-2-oxopentyl)-amino-4-oxopyrimidine ⇌ 6-[(1S,2R)-1,2-dihydroxy-3-triphosphooxypropyl]-7,8-dihydropterin + H2O  (cytosol)
   Genes: GCH1
   Evidence: PMID 10727395

11. MAR04833, EC 3.5.4.16
   2,5-diaminopyrimidine nucleoside triphosphate + formate + H+ ⇌ formamidopyrimidine nucleoside triphosphate + H2O  (cytosol)
   Genes: GCH1
   Evidence: PMID 10727395

12. MAR04162, EC 3.5.4.16
   GTP + H2O → 6-[(1S,2R)-1,2-dihydroxy-3-triphosphooxypropyl]-7,8-dihydropterin + formate + H+  (nucleus)
   Genes: GCH1
   Evidence: PMID 10727395

13. MAR04818, EC 3.5.4.16
   2,5-diamino-6-(5-triphosphoryl-3,4-trihydroxy-2-oxopentyl)-amino-4-oxopyrimidine ⇌ 6-[(1S,2R)-1,2-dihydroxy-3-triphosphooxypropyl]-7,8-dihydropterin + H2O  (nucleus)
   Genes: GCH1
   Evidence: PMID 10727395

14. MAR08738, EC 4.2.3.12
   6-[(1S,2R)-1,2-dihydroxy-3-triphosphooxypropyl]-7,8-dihydropterin → 6-pyruvoyltetrahydropterin + triphosphate  (nucleus)
   Genes: PTS

15. MAR08739, EC 1.1.1.153
   6-pyruvoyltetrahydropterin + 2 H+ + 2 NADPH → 2 NADP+ + tetrahydrobiopterin  (nucleus)
   Genes: SPR

16. MAR04834, EC 3.5.4.16
   2,5-diaminopyrimidine nucleoside triphosphate + formate + H+ ⇌ formamidopyrimidine nucleoside triphosphate + H2O  (nucleus)
   Genes: GCH1
   Evidence: PMID 10727395

17. MAR04169, EC 3.5.4.16
   GTP + H2O → formamidopyrimidine nucleoside triphosphate  (cytosol)
   Genes: GCH1
   Evidence: PMID 10727395

18. MAR04170, EC 3.5.4.16
   GTP + H2O → formamidopyrimidine nucleoside triphosphate  (nucleus)
   Genes: GCH1
   Evidence: PMID 10727395

19. MAR04539, EC 4.2.1.96
   4alpha-hydroxytetrahydrobiopterin ⇌ H2O + O2-4a-cyclic-tetrahydrobiopterin  (cytosol)
   Genes: PCBD2 or PCBD1
   Evidence: PMID 10727395, 8921004, 10727395, 10727395, 10727395

20. MAR04541, EC 4.2.1.96
   O2-4a-cyclic-tetrahydrobiopterin ⇌ quinonoid dihydrobiopterin  (cytosol)
   Genes: PCBD2 or PCBD1

21. MAR04543, EC 4.2.1.96
   4alpha-hydroxytetrahydrobiopterin ⇌ H2O + quinonoid dihydrobiopterin  (cytosol)
   Genes: PCBD2 or PCBD1
   Evidence: PMID 1988938, 1355046, 10727395

22. MAR04540, EC 4.2.1.96
   4alpha-hydroxytetrahydrobiopterin ⇌ H2O + O2-4a-cyclic-tetrahydrobiopterin  (nucleus)
   Genes: PCBD2 or PCBD1
   Evidence: PMID 10727395, 8921004, 10727395, 10727395, 10727395

23. MAR04542, EC 4.2.1.96
   O2-4a-cyclic-tetrahydrobiopterin ⇌ quinonoid dihydrobiopterin  (nucleus)
   Genes: PCBD2 or PCBD1
   Evidence: PMID 8921004

24. MAR04544, EC 4.2.1.96
   4alpha-hydroxytetrahydrobiopterin ⇌ H2O + quinonoid dihydrobiopterin  (nucleus)
   Genes: PCBD2 or PCBD1
   Evidence: PMID 1988938, 1355046, 10727395

25. MAR04835, EC 3.5.4.16
   2,5-diamino-6-(5-triphosphoryl-3,4-trihydroxy-2-oxopentyl)-amino-4-oxopyrimidine ⇌ 2,5-diaminopyrimidine nucleoside triphosphate  (cytosol)
   Genes: GCH1
   Evidence: PMID 10727395

26. MAR04836, EC 3.5.4.16
   2,5-diamino-6-(5-triphosphoryl-3,4-trihydroxy-2-oxopentyl)-amino-4-oxopyrimidine ⇌ 2,5-diaminopyrimidine nucleoside triphosphate  (nucleus)
   Genes: GCH1
   Evidence: PMID 10727395

27. MAR08538, EC 4.2.1.96
   4alpha-hydroxytetrahydrobiopterin → dihydrobiopterin + H2O  (cytosol)
   Genes: PCBD2 or PCBD1